Cysteine Metabolism in an organism or community that the file does not name
Subsystem of AalgeraePRA109 (maureencarey/paradigm), a genome-scale metabolic model of an organism or community that the file does not name. It holds 5 reactions and 3 genes.
The model file names no subsystems; reactions are grouped by the subsystem or pathway that their identifiers have in BiGG, VMH, KEGG or MetaCyc, so a group may be only a fragment of its pathway.

1. Alanyl aminopeptidase (cys-gly), EC 3.4.11.2, 3.4.13.-, 3.4.11.1, 3.4.13.18, 3.4.11.23
   Cys Gly + H2O => L-Cysteine + Glycine  (cytoplasm)
   Genes: H311_02068-t26_1-p1

2. Cysteine Desulfhydrase, EC 4.4.1.1, 4.4.1.28, 4.4.1.8
   L-Cysteine + H2O => Hydrogen sulfide + Ammonium + Pyruvate  (cytoplasm)

3. Sulfate adenyltransferase, EC 2.7.7.4
   ATP + GTP + H2O + Sulfate => Adenosine 5'-phosphosulfate + GDP + Phosphate + Diphosphate  (cytoplasm)
   Genes: H311_02537-t26_1-p1 or H311_03387-t26_1-p1

4. Adenylyl-sulfate kinase, EC 2.7.1.25
   Adenosine 5'-phosphosulfate + ATP => ADP + H+ + 3'-Phosphoadenylyl sulfate  (cytoplasm)
   Genes: H311_03387-t26_1-p1

5. 3',5'-bisphosphate nucleotidase, EC 3.1.3.7, 3.1.3.97
   H2O + Adenosine 3',5'-bisphosphate => AMP + Phosphate  (cytoplasm)

Genes: H311_02068-t26_1-p1, H311_02537-t26_1-p1, H311_03387-t26_1-p1